Vitamin B6 metabolism in Streptomyces scabies (strain 87.22)
Subsystem of Path2Models BMID000000140210, a genome-scale metabolic model of Streptomyces scabies (strain 87.22). It holds 13 reactions and 12 genes.
The model assigns no subsystems; reactions are grouped by the KEGG pathway of their KEGG reaction, so a group may be only a fragment of its pathway. Arrows are two-way because the pipeline did not curate directions.

1. Pyridoxamine:oxygen oxidoreductase (deaminating), EC 1.4.3.5
   H2O + dioxygen + pyridoxaminium(1+) <=> NH4(+) + hydrogen peroxide + pyridoxal  (intracellular)
   Genes: SCAB_51331 or SCAB_51781
   KEGG R01710

2. Pyridoxamine-5'-phosphate:oxygen oxidoreductase (deaminating), EC 1.4.3.5
   H2O + pyridoxamine 5'-phosphate(1-) + dioxygen <=> NH4(+) + pyridoxal 5'-phosphate + hydrogen peroxide  (intracellular)
   Genes: SCAB_51331 or SCAB_51781
   KEGG R00277

3. Pyridoxal 5-phosphate synthase, EC 4.3.3.6
   H(+) + pyridoxal 5'-phosphate + 3 H2O + L-glutamate + phosphate <=> D-ribulose 5-phosphate(2-) + L-glutamine zwitterion + D-glyceraldehyde 3-phosphate  (intracellular)
   Genes: SCAB_74851 or SCAB_74841
   KEGG R07456

4. Pyridoxine 5-phosphate:oxygen oxidoreductase, EC 1.4.3.5
   dioxygen + pyridoxine 5'-phosphate(2-) <=> pyridoxal 5'-phosphate + hydrogen peroxide  (intracellular)
   Genes: SCAB_51331 or SCAB_51781 or MetaCyc_GJ76_5008_MONOMER
   KEGG R00278

5. Pyridoxine:oxygen oxidoreductase (deaminating), EC 1.1.3.12, 1.4.3.5
   dioxygen + pyridoxine <=> hydrogen peroxide + pyridoxal  (intracellular)
   Genes: SCAB_51331 or SCAB_51781
   KEGG R01711

6. Pyridoxine:NADP+ 4-oxidoreductase, EC 1.1.1.65
   H(+) + pyridoxal + NADPH <=> pyridoxine + NADP(+)  (intracellular)
   Genes: SCAB_51331 or SCAB_51781
   KEGG R01708

7. R07406, EC 1.1.1.262
   2 H(+) + (2S)-2-amino-3-oxo-4-(phosphonatooxy)butanoate <=> 3-ammonio-2-oxopropyl phosphate(1-) + CO(2)  (intracellular)
   KEGG R07406

8. pyridoxine 5'-phosphate synthase, EC 2.6.99.2
   H(+) + 2 H2O + pyridoxine 5'-phosphate(2-) + phosphate <=> 3-ammonio-2-oxopropyl phosphate(1-) + 1-deoxy-D-xylulose 5-phosphate(2-)  (intracellular)
   KEGG R05838

9. O-Phospho-4-hydroxy-L-threonine phospho-lyase (adding water), EC 4.2.3.1
   H2O + 4-(phosphonooxy)-L-threonine <=> 4-hydroxy-L-threonine + phosphate  (intracellular)
   Genes: SCAB_28951 or SCAB_31711 or SCAB_50401
   KEGG R05086

10. O-Phospho-4-hydroxy-L-threonine:2-oxoglutarate aminotransferase, EC 2.6.1.52
   2-oxoglutarate + 4-(phosphonooxy)-L-threonine <=> (R)-3-hydroxy-2-oxo-4-(phosphonatoooxy)butanoate + L-glutamate  (intracellular)
   Genes: SCAB_51101 or MetaCyc_GJ76_4986_MONOMER
   KEGG R05085

11. 4-phospho-D-erythronate:NAD+ 2-oxidoreductase, EC 1.1.1.290
   H(+) + NADH(2-) + (R)-3-hydroxy-2-oxo-4-(phosphonatoooxy)butanoate <=> 4-O-phosphonato-D-erythronate(3-) + NAD(+)  (intracellular)
   Genes: MetaCyc_GJ76_2601_MONOMER
   KEGG R04210

12. D-erythrose 4-phosphate:NAD+ oxidoreductase, EC 1.2.1.72
   H2O + D-erythrose 4-phosphate(2-) + NAD(+) <=> 2 H(+) + NADH(2-) + 4-O-phosphonato-D-erythronate(3-)  (intracellular)
   Genes: MetaCyc_GJ76_6824_MONOMER
   KEGG R01825

13. NAD-dependent threonine 4-phosphate dehydrogenase, EC 1.1.1.262
   2 H(+) + NADH(2-) + (2S)-2-amino-3-oxo-4-(phosphonatooxy)butanoate <=> 4-(phosphonooxy)-L-threonine + NAD(+)  (intracellular)
   KEGG R05681